AGORA2 Escherichia coli KTE217: Phenylpropanoid biosynthesis
Organism: Escherichia coli KTE217
4 reactions and 2 genes.

reaction | equation | compartment | EC | gene rule | PMID
CALDHOR: Coniferyl aldehyde:NADP oxidoreductase | Coniferaldehyde + H2O + NADP+ <-> Ferulate + 2 H+ + NADPH | cytosol | - | WP_000173201.1 or A179_RS12780 | -
CALDOR: Coniferyl aldehyde:NAD oxidoreductase | Coniferaldehyde + H2O + NAD+ <-> Ferulate + 2 H+ + NADH | cytosol | - | A179_RS12780 or WP_000173201.1 | -
SALDOR: sinapoyl aldehyde:NADP oxidoreductase | H2O + NADP+ + Sinapaldehyde <-> 2 H+ + NADPH + Sinapate | cytosol | - | A179_RS12780 or WP_000173201.1 | -
SPLALDOR: sinapoyl aldehyde:NAD oxidoreductase | H2O + NAD+ + Sinapaldehyde <-> 2 H+ + NADH + Sinapate | cytosol | - | A179_RS12780 or WP_000173201.1 | -

Genes: WP_000173201.1, A179_RS12780